One subsystem of iFX1172 (FengxuSysbio/eciFX1172), a genome-scale metabolic model of an organism or community that the file does not name: 7 reactions and 6 genes.
The model file names no subsystems; reactions are grouped by the subsystem or pathway that their identifiers have in BiGG, VMH, KEGG or MetaCyc, so a group may be only a fragment of its pathway.

- S-Adenosyl-L-homocysteine + H2O → Adenosine + L-Homocysteine in the cytoplasm. adenosylhomocysteinase (EC 3.3.1.1), encoded by GA0070618_0948. Included by getModelFromHomology
- L-Homocysteine + L-Serine → L-Cystathionine + H2O in the cytoplasm. cystathionine beta-synthase (EC 4.2.1.22), encoded by GA0070618_1048. Included by getModelFromHomology
- L-Cystathionine + H2O → 2-Oxobutanoate + L-Cysteine + Ammonium in the cytoplasm. cystathionine g-lyase (EC 4.4.1.1), encoded by GA0070618_0579. Included by getModelFromHomology
- L-Cystathionine + H2O → L-Homocysteine + Ammonium + Pyruvate in the cytoplasm. cystathionine b-lyase (EC 4.4.1.8), encoded by GA0070618_4668. Included by getModelFromHomology
- 5-Methyltetrahydrofolate + L-Homocysteine → H+ + L-Methionine + 5,6,7,8-Tetrahydrofolate in the cytoplasm. methionine synthase (EC 2.1.1.13), encoded by GA0070618_6113. Included by getModelFromHomology
- 2-Oxoglutarate + L-Methionine → 4-(methylthio)-2-oxobutanoate + L-Glutamate in the cytoplasm. RXN-14147 (EC 2.6.1.57), encoded by GA0070618_3030. Included by getModelFromHomology
- L-Homoserine + Succinyl-CoA → Coenzyme A + O-Succinyl-L-homoserine in the cytoplasm. homoserine O-succinyltransferase (EC 2.3.1.46), no gene assigned. Included from gap-filling with RAVEN

Subsystem: Methionine Metabolism